# Sulfur cycle - Ligilactobacillus salivarius JCM1046
KEGG pathway lsj01320
Organism: Ligilactobacillus salivarius JCM1046 (Prokaryotes > Bacteria > Bacilli > Ligilactobacillus)
Derived from the reference map by orthology, which does not show that the pathway is active here.
Class: Pathway map

Sulfur is one of the six most common chemical elements CHNOPS that constitute living organisms. This map shows a biogeochemical cycle of sulfur compounds and how different microorganisms are responsible for chemical transformations under different environments including atmospheric, hydrospheric and lithospheric environments. Details of chemical reactions and responsible enzymes are shown in map00920 for Sulfur metabolism. Here chemical transformations are represented by KEGG modules, including sulfur reduction from elemental sulfur to hydrogen sulfide by sulfur-reducing bacteria and archaea, sulfide oxidation from hydrogen sulfide to elemental sulfur by sulfur-oxidizing phototrophs, sulfur oxidataion from thiosulfate to sulfate by sulfur-oxidizing chemotrophs, dissimilatory sulfate reduction by sulfate-reducing bacteria and archaea, and assimilatory sulfate reduction by both prokaryotes and eukaryotes excluding animals.

## Reactions
* Hydrogen sulfide => L-Cysteine. O-Acetyl-L-serine + Hydrogen sulfide <=> L-Cysteine + Acetate (R00897, EC 2.5.1.47). Catalysed by cysteine synthase: cysK (LSJ_0030), cysK (LSJ_1753).

## Modules complete in this genome
* Cysteine biosynthesis, serine => cysteine (M00021)
